One subsystem of Path2Models BMID000000142628, a genome-scale metabolic model of Helicobacter pylori 83: 19 reactions and 13 genes.
The model assigns no subsystems; reactions are grouped by the KEGG pathway of their KEGG reaction, so a group may be only a fragment of its pathway. Arrows are two-way because the pipeline did not curate directions.

- chorismate(2-) + L-glutamine zwitterion ⇌ 4-amino-4-deoxychorismate(1-) + L-glutamate in the intracellular. chorismate:L-glutamine aminotransferase (EC 2.6.1.85), encoded by HMPREF0462_0350.
- H(+) + pyruvate + 4-aminobenzoate ⇌ 4-amino-4-deoxychorismate(1-) in the intracellular. 4-amino-4-deoxychorismate pyruvate-lyase (EC 4.1.3.38), encoded by HMPREF0462_0350.
- Tetrahydrofolyl-[Glu](n) + ATP + L-glutamate ⇌ Tetrahydrofolyl-[Glu](n) + ADP + phosphate in the intracellular. Tetrahydrofolyl-[Glu](n):L-glutamate gamma-ligase (ADP-forming) (EC 6.3.2.17), encoded by HMPREF0462_1569.
- ATP + (6S)-5,6,7,8-tetrahydrofolate + L-glutamate ⇌ a tetrahydrofolate-glutamate + ADP + phosphate in the intracellular. Tetrahydrofolate:L-glutamate gamma-ligase (ADP-forming) (EC 6.3.2.17), encoded by HMPREF0462_1569.
- H(+) + dihydrofolate(2-) + ADP + phosphate ⇌ ATP + L-glutamate + 7,8-dihydropteroate in the intracellular. 7,8-dihydropteroate:L-glutamate ligase (ADP-forming) (EC 6.3.2.12, 6.3.2.17), encoded by HMPREF0462_1569.
- 2-Amino-4-hydroxy-6-hydroxymethyl-7,8-dihydropteridine diphosphate + 4-aminobenzoate ⇌ diphosphate(3-) + 7,8-dihydropteroate in the intracellular. 2-amino-4-hydroxy-6-hydroxymethyl-7,8-dihydropteridine-diphosphate:4-aminobenzoate 2-amino-4-hydroxydihydropteridine-6-methenyltransferase (EC 2.5.1.15), encoded by HMPREF0462_1246.
- H2O + 7,8-dihydropteroate ⇌ 4-aminobenzoate + 2-amino-6-(hydroxymethyl)-7,8-dihydropteridin-4-ol in the intracellular. 2-amino-4-hydroxy-6-hydroxymethyl-7,8-dihydropteridine:4-aminobenzoate 2-amino-4-hydroxydihydropteridine-6-methenyltransferase (EC 2.5.1.15), encoded by HMPREF0462_1246.
- H(+) + 2-Amino-4-hydroxy-6-hydroxymethyl-7,8-dihydropteridine diphosphate + AMP ⇌ ATP + 2-amino-6-(hydroxymethyl)-7,8-dihydropteridin-4-ol in the intracellular. ATP:2-amino-4-hydroxy-6-hydroxymethyl-7,8-dihydropteridine 6'-pyrophosphotransferase (EC 2.7.6.3), encoded by HMPREF0462_0470.
- 7,8-dihydroneopterin ⇌ glycolaldehyde + 2-amino-6-(hydroxymethyl)-7,8-dihydropteridin-4-ol in the intracellular. 2-amino-4-hydroxy-6-(D-erythro-1,2,3-trihydroxypropyl)-7,8-dihydropteridine glycolaldehyde-lyase (EC 4.1.2.25), encoded by HMPREF0462_1496.
- H2O + GTP ⇌ diphosphate(3-) + cyclic pyranopterin monophosphate hydrate in the intracellular. GTP 8,9-lyase (cyclic pyranopterin monophosphate-forming) (EC 4.1.99.18), encoded by HMPREF0462_0611 or HMPREF0462_0640.
- cyclic pyranopterin monophosphate hydrate + 2 a sulfur acceptor ⇌ Molybdopterin in the intracellular. R09395, encoded by HMPREF0462_0608 or HMPREF0462_0609.
- H(+) + H2O + GTP ⇌ Formamidopyrimidine nucleoside triphosphate in the intracellular. GTP 8,9-hydrolase (EC 3.5.4.16), encoded by HMPREF0462_0980.
- H2O + Formamidopyrimidine nucleoside triphosphate ⇌ 2 H(+) + formate + triaminopyrimidine triphosphate in the intracellular. formamidopyrimidine nucleoside triphosphate amidohydrolase (EC 3.5.4.16), encoded by HMPREF0462_0980.
- H(+) + triaminopyrimidine triphosphate ⇌ 2,5-Diamino-6-(5'-triphosphoryl-3',4'-trihydroxy-2'-oxopentyl)- amino-4-oxopyrimidine in the intracellular. 2,5-Diaminopyrimidine nucleoside triphosphate mutase (EC 3.5.4.16), encoded by HMPREF0462_0980.
- H(+) + H2O + 7,8-dihydroneopterin 3'-triphosphate(4-) ⇌ 2,5-Diamino-6-(5'-triphosphoryl-3',4'-trihydroxy-2'-oxopentyl)- amino-4-oxopyrimidine in the intracellular. 2-Amino-4-hydroxy-6-(erythro-1,2,3-trihydroxypropyl) dihydropteridine triphosphate hydrolase (EC 3.5.4.16), encoded by HMPREF0462_0980.
- H(+) + H2O + 7-cyano-7-deazaguanine + ADP + phosphate ⇌ NH4(+) + ATP + 7-carboxy-7-deazaguanine in the intracellular. 7-carboxy-7-carbaguanine:ammonia ligase (ADP-forming) (EC 6.3.4.20), encoded by HMPREF0462_0699.
- 3 H(+) + 7-cyano-7-deazaguanine + 2 NADPH ⇌ 7-ammoniomethyl-7-deazaguanine + 2 NADP(+) in the intracellular. 7-aminomethyl-7-carbaguanine:NADP+ oxidoreductase (EC 1.7.1.13), encoded by HMPREF0462_1391.
- H(+) + triphosphate(4-) + 6-pyruvoyl-5,6,7,8-tetrahydropterin ⇌ H(+) + 7,8-dihydroneopterin 3'-triphosphate(4-) in the intracellular. 2-amino-4-hydroxy-6-(erythro-1,2,3-trihydroxypropyl) dihydropteridine triphosphate lyase (EC 4.2.3.12), encoded by HMPREF0462_0984.
- H(+) + H2O + 7,8-dihydroneopterin 3'-triphosphate(4-) ⇌ 2 H(+) + 6-carboxy-5,6,7,8-tetrahydropterin + triphosphate(4-) + acetaldehyde in the intracellular. 7,8-dihydroneopterin 3'-triphosphate acetaldehyde-lyase (6-carboxy-5,6,7,8-tetrahydropterin and triphosphate-forming) (EC 4.1.2.50), encoded by HMPREF0462_0984.

Subsystem: Folate biosynthesis